Pathway: Degradation of aromatic compounds - Fusobacterium varium
KEGG pathway fva01220
Organism: Fusobacterium varium (Prokaryotes > Bacteria > Fusobacteriota > Fusobacterium)
Genes are placed on KEGG's reference pathway by orthology. The organism may not use every step.
Class: Pathway map

[Reactions]
* 2-Carboxy-2,5-dihydro-5-oxofuran-2-acetate => 2-Oxo-2,3-dihydrofuran-5-acetate. 2-Carboxy-2,5-dihydro-5-oxofuran-2-acetate <=> 2-Oxo-2,3-dihydrofuran-5-acetate + CO2 (R03470, EC 4.1.1.44). Catalysed by 4-carboxymuconolactone decarboxylase: FV113G1_17470.
